BPE_RA10 (Devlin-Moyer/macaw): pyrimidine deoxyribonucleotide phosphorylation
Organism: an organism or community that the file does not name
4 reactions and 3 genes.

1. dCMP kinase, EC 2.7.4.25, 2.7.4.14, 2.7.4.13
   ATP + dCMP → ADP + dCDP  (system)
   Genes: BP0949

2. dCDP kinase, EC 2.7.4.6
   ATP + dCDP → ADP + dCTP  (system)
   Genes: BP2202

3. thymidylate kinase;dTMP kinase, EC 2.7.4.12, 2.7.4.13, 2.7.4.9
   ATP + dTMP → ADP + dTDP  (system)
   Genes: BP1847

4. dTDP kinase, EC 2.7.4.6
   ATP + dTDP → ADP + dTTP  (system)
   Genes: BP2202

Genes: BP2202, BP0949, BP1847